Valine, leucine, and isoleucine metabolism in an organism or community that the file does not name
Subsystem of Eubacterium_rectale_M104_1_kbase_refined (hzauzqy/Exogenous-Nutrients), a genome-scale metabolic model of an organism or community that the file does not name. It holds 18 reactions and 18 genes.

1. (R)-2,3-Dihydroxy-3-methylpentanoate:NADP+ oxidoreductase
   (R)-2,3-Dihydroxy-3-methylpentanoate + NADP+ ⇌ (R)-3-Hydroxy-3-methyl-2-oxopentanoate + H+ + NADPH  (cytosol)
   Genes: Eubacterium_rectale_M104_1.fna_assembly.RAST.CDS.3292

2. dihydroxy-acid dehydratase (2,3-dihydroxy-3-methylbutanoate), EC 4.2.1.9
   (R)-2,3-Dihydroxy-3-methylbutanoate → 3-methyl-2-oxobutanoate + H2O  (cytosol)
   Genes: Eubacterium_rectale_M104_1.fna_assembly.RAST.CDS.2975

3. 3-methyl-2-oxobutanoate synthase
   3-Carboxy-3-hydroxy-4-methylpentanoate + CoA + H+ ⇌ 3-methyl-2-oxobutanoate + Acetyl-CoA + H2O  (cytosol)
   Genes: Eubacterium_rectale_M104_1.fna_assembly.RAST.CDS.621 or Eubacterium_rectale_M104_1.fna_assembly.RAST.CDS.427

4. Valine Transaminase, EC 2.6.1.42, 2.6.1.6
   2-Oxoglutarate + L-valine ⇌ 3-methyl-2-oxobutanoate + L-glutamate  (cytosol)
   Genes: Eubacterium_rectale_M104_1.fna_assembly.RAST.CDS.664

5. Isoleucine Transaminase, EC 2.6.1.42
   2-Oxoglutarate + L-isoleucine ⇌ 3-methyl-2-oxopentanoate + L-glutamate  (cytosol)
   Genes: Eubacterium_rectale_M104_1.fna_assembly.RAST.CDS.664

6. Leucine Transaminase, EC 2.6.1.42, 2.6.1.6, 2.6.1.67
   2-Oxoglutarate + L-leucine ⇌ 4-methyl-2-oxopentanoate + L-glutamate  (cytosol)
   Genes: Eubacterium_rectale_M104_1.fna_assembly.RAST.CDS.664

7. Dihydroxy-acid dehydratase (2,3-dihydroxy-3-methylpentanoate), EC 4.2.1.9
   (R)-2,3-Dihydroxy-3-methylpentanoate → 3-methyl-2-oxopentanoate + H2O  (cytosol)
   Genes: Eubacterium_rectale_M104_1.fna_assembly.RAST.CDS.2975

8. (2R,3S)-3-methylmalate:NAD+ oxidoreductase
   D-erythro-3-Methylmalate + NAD+ → 2-Oxobutanoate + CO2 + NADH  (cytosol)
   Genes: Eubacterium_rectale_M104_1.fna_assembly.RAST.CDS.2976

9. (S)-2-Aceto-2-hydroxybutanoate pyruvate-lyase (carboxylating)
   2-Oxobutanoate + Hydroxy ethyl Thiamin diphosphate ⇌ (S)-2-Aceto-2-hydroxybutanoate + Thiamine diphosphate  (cytosol)
   Genes: (Eubacterium_rectale_M104_1.fna_assembly.RAST.CDS.1904 or Eubacterium_rectale_M104_1.fna_assembly.RAST.CDS.599 or Eubacterium_rectale_M104_1.fna_assembly.RAST.CDS.2974 or Eubacterium_rectale_M104_1.fna_assembly.RAST.CDS.600) and (Eubacterium_rectale_M104_1.fna_assembly.RAST.CDS.3291 or Eubacterium_rectale_M104_1.fna_assembly.RAST.CDS.1903)

10. pyruvatethiamin diphosphate acetaldehydetransferase
   H+ + Pyruvate + Thiamine diphosphate → CO2 + Hydroxy ethyl Thiamin diphosphate  (cytosol)
   Genes: (Eubacterium_rectale_M104_1.fna_assembly.RAST.CDS.1903 or Eubacterium_rectale_M104_1.fna_assembly.RAST.CDS.3291) and (Eubacterium_rectale_M104_1.fna_assembly.RAST.CDS.1904 or Eubacterium_rectale_M104_1.fna_assembly.RAST.CDS.599 or Eubacterium_rectale_M104_1.fna_assembly.RAST.CDS.2974 or Eubacterium_rectale_M104_1.fna_assembly.RAST.CDS.600)

11. 3-isopropylmalate dehydrogenase (EC 1.1.1.85)
   3-Carboxy-2-hydroxy-4-methylpentanoate + NAD+ ⇌ 3-Carboxy-4-methyl-2-oxopentanoate + H+ + NADH  (cytosol)
   Genes: Eubacterium_rectale_M104_1.fna_assembly.RAST.CDS.2976

12. 2-Oxo-4-methyl-3-carboxypentanoate decarboxylation, EC 1.1.1.85
   3-Carboxy-4-methyl-2-oxopentanoate + H+ → 4-methyl-2-oxopentanoate + CO2  (cytosol)

13. 3-isopropylmalate dehydratase, EC 4.2.1.33
   3-Carboxy-2-hydroxy-4-methylpentanoate ⇌ 2-Isopropylmaleate + H2O  (cytosol)
   Genes: Eubacterium_rectale_M104_1.fna_assembly.RAST.CDS.3297 or (Eubacterium_rectale_M104_1.fna_assembly.RAST.CDS.3297 and Eubacterium_rectale_M104_1.fna_assembly.RAST.CDS.3296) or Eubacterium_rectale_M104_1.fna_assembly.RAST.CDS.3296

14. 2-isopropylmalate hydratase, EC 4.2.1.33
   2-Isopropylmaleate + H2O ⇌ 3-Carboxy-3-hydroxy-4-methylpentanoate  (cytosol)
   Genes: Eubacterium_rectale_M104_1.fna_assembly.RAST.CDS.3297 or (Eubacterium_rectale_M104_1.fna_assembly.RAST.CDS.3297 and Eubacterium_rectale_M104_1.fna_assembly.RAST.CDS.3296) or Eubacterium_rectale_M104_1.fna_assembly.RAST.CDS.3296

15. ketol-acid reductoisomerase (2,3-dihydroxy-3-methylbutanoate), EC 1.1.1.383, 1.1.1.86
   (R)-2,3-Dihydroxy-3-methylbutanoate + NADP+ ⇌ (S)-2-Acetolactate + H+ + NADPH  (cytosol)
   Genes: Eubacterium_rectale_M104_1.fna_assembly.RAST.CDS.3292

16. ketol-acid reductoisomerase (2,3-dihydroxy-3-methylbutanoate)
   (R)-2,3-Dihydroxy-3-methylbutanoate + NADP+ ⇌ 2-Oxo-3-hydroxyisovalerate + H+ + NADPH  (cytosol)
   Genes: Eubacterium_rectale_M104_1.fna_assembly.RAST.CDS.3292

17. 2-Methylacetyl-CoA thiolase, EC 2.3.1.16, 2.3.1.9
   2-methylacetoacetyl-CoA(4-) + CoA → Acetyl-CoA + Propanoyl-CoA  (cytosol)
   Genes: Eubacterium_rectale_M104_1.fna_assembly.RAST.CDS.2331

18. Methylmalonyl Coenzyme A Decarboxylase, EC 4.1.1.41, 4.1.1.9
   H+ + (S)-methylmalonyl-CoA(5-) → CO2 + Propanoyl-CoA  (cytosol)
   Genes: Eubacterium_rectale_M104_1.fna_assembly.RAST.CDS.2776 or Eubacterium_rectale_M104_1.fna_assembly.RAST.CDS.2779 or Eubacterium_rectale_M104_1.fna_assembly.RAST.CDS.2775

Genes: Eubacterium_rectale_M104_1.fna_assembly.RAST.CDS.3292, Eubacterium_rectale_M104_1.fna_assembly.RAST.CDS.621, Eubacterium_rectale_M104_1.fna_assembly.RAST.CDS.427, Eubacterium_rectale_M104_1.fna_assembly.RAST.CDS.1904, Eubacterium_rectale_M104_1.fna_assembly.RAST.CDS.599, Eubacterium_rectale_M104_1.fna_assembly.RAST.CDS.2974, Eubacterium_rectale_M104_1.fna_assembly.RAST.CDS.600, Eubacterium_rectale_M104_1.fna_assembly.RAST.CDS.3291, Eubacterium_rectale_M104_1.fna_assembly.RAST.CDS.1903, Eubacterium_rectale_M104_1.fna_assembly.RAST.CDS.2975, Eubacterium_rectale_M104_1.fna_assembly.RAST.CDS.664, Eubacterium_rectale_M104_1.fna_assembly.RAST.CDS.2976, Eubacterium_rectale_M104_1.fna_assembly.RAST.CDS.3297, Eubacterium_rectale_M104_1.fna_assembly.RAST.CDS.3296, Eubacterium_rectale_M104_1.fna_assembly.RAST.CDS.2331, Eubacterium_rectale_M104_1.fna_assembly.RAST.CDS.2776, Eubacterium_rectale_M104_1.fna_assembly.RAST.CDS.2779, Eubacterium_rectale_M104_1.fna_assembly.RAST.CDS.2775